Aliivibrio_sp_S50_bc45_testmultiplegenomes (TheMEMOLab/SalmonMicrobialGenomeAtlas_SMGA): Urea cycle
Organism: an organism or community that the file does not name
6 reactions and 25 genes.

- Acetyl-CoA + L-glutamate -> N-acetyl-L-glutamate(2-) + CoA + H+ in the cytosol. N-acetylglutamate synthase (EC 2.3.1.1), encoded by (Aliivibrio_sp._S50_bc45__testmultiplegenomes.RAST.CDS.1115 or Aliivibrio_sp._S50_bc45__testmultiplegenomes.RAST.CDS.260) or (Aliivibrio_sp._S50_bc45__testmultiplegenomes.RAST.CDS.2827 or Aliivibrio_sp._S50_bc45__testmultiplegenomes.RAST.CDS.1615 or Aliivibrio_sp._S50_bc45__testmultiplegenomes.RAST.CDS.2977 or Aliivibrio_sp._S50_bc45__testmultiplegenomes.RAST.CDS.2808 or Aliivibrio_sp._S50_bc45__testmultiplegenomes.RAST.CDS.2928 or Aliivibrio_sp._S50_bc45__testmultiplegenomes.RAST.CDS.2906 or Aliivibrio_sp._S50_bc45__testmultiplegenomes.RAST.CDS.2771 or Aliivibrio_sp._S50_bc45__testmultiplegenomes.RAST.CDS.2909 or Aliivibrio_sp._S50_bc45__testmultiplegenomes.RAST.CDS.2881 or Aliivibrio_sp._S50_bc45__testmultiplegenomes.RAST.CDS.2826 or Aliivibrio_sp._S50_bc45__testmultiplegenomes.RAST.CDS.1997 or Aliivibrio_sp._S50_bc45__testmultiplegenomes.RAST.CDS.2898 or Aliivibrio_sp._S50_bc45__testmultiplegenomes.RAST.CDS.2793 or Aliivibrio_sp._S50_bc45__testmultiplegenomes.RAST.CDS.3676 or Aliivibrio_sp._S50_bc45__testmultiplegenomes.RAST.CDS.2885 or Aliivibrio_sp._S50_bc45__testmultiplegenomes.RAST.CDS.2001 or Aliivibrio_sp._S50_bc45__testmultiplegenomes.RAST.CDS.3011 or Aliivibrio_sp._S50_bc45__testmultiplegenomes.RAST.CDS.2810 or Aliivibrio_sp._S50_bc45__testmultiplegenomes.RAST.CDS.2867).
- N(2)-acetyl-L-ornithine + H2O <-> Acetate + Ornithine in the cytosol. Acetylornithine deacetylase, reversible, encoded by Aliivibrio_sp._S50_bc45__testmultiplegenomes.RAST.CDS.264.
- Carbamoyl phosphate + Ornithine <-> L-citrulline + H+ + phosphate in the cytosol. ornithine carbamoyltransferase (EC 2.1.3.3), encoded by Aliivibrio_sp._S50_bc45__testmultiplegenomes.RAST.CDS.118.
- H+ + Ornithine -> CO2 + Putrescine in the cytosol. Ornithine Decarboxylase (EC 4.1.1.17), encoded by Aliivibrio_sp._S50_bc45__testmultiplegenomes.RAST.CDS.3921.
- 2-acetamido-5-oxopentanoate + NADP+ + phosphate <-> N-acetyl-L-gamma-glutamyl phosphate(3-) + H+ + NADPH in the cytosol. N-acetyl-g-glutamyl-phosphate reductase (EC 1.2.1.38), encoded by Aliivibrio_sp._S50_bc45__testmultiplegenomes.RAST.CDS.263.
- L-Glutamate 5-semialdehyde -> 1-Pyrroline-5-carboxylate + H2O + H+ in the cytosol. L-Glutamate 5-Semialdehyde Dehydratase (Spontaneous), no gene assigned.

Genes: Aliivibrio_sp._S50_bc45__testmultiplegenomes.RAST.CDS.1115, Aliivibrio_sp._S50_bc45__testmultiplegenomes.RAST.CDS.260, Aliivibrio_sp._S50_bc45__testmultiplegenomes.RAST.CDS.2827, Aliivibrio_sp._S50_bc45__testmultiplegenomes.RAST.CDS.1615, Aliivibrio_sp._S50_bc45__testmultiplegenomes.RAST.CDS.2977, Aliivibrio_sp._S50_bc45__testmultiplegenomes.RAST.CDS.2808, Aliivibrio_sp._S50_bc45__testmultiplegenomes.RAST.CDS.2928, Aliivibrio_sp._S50_bc45__testmultiplegenomes.RAST.CDS.2906, Aliivibrio_sp._S50_bc45__testmultiplegenomes.RAST.CDS.2771, Aliivibrio_sp._S50_bc45__testmultiplegenomes.RAST.CDS.2909, Aliivibrio_sp._S50_bc45__testmultiplegenomes.RAST.CDS.2881, Aliivibrio_sp._S50_bc45__testmultiplegenomes.RAST.CDS.2826, Aliivibrio_sp._S50_bc45__testmultiplegenomes.RAST.CDS.1997, Aliivibrio_sp._S50_bc45__testmultiplegenomes.RAST.CDS.2898, Aliivibrio_sp._S50_bc45__testmultiplegenomes.RAST.CDS.2793, Aliivibrio_sp._S50_bc45__testmultiplegenomes.RAST.CDS.3676, Aliivibrio_sp._S50_bc45__testmultiplegenomes.RAST.CDS.2885, Aliivibrio_sp._S50_bc45__testmultiplegenomes.RAST.CDS.2001, Aliivibrio_sp._S50_bc45__testmultiplegenomes.RAST.CDS.3011, Aliivibrio_sp._S50_bc45__testmultiplegenomes.RAST.CDS.2810, Aliivibrio_sp._S50_bc45__testmultiplegenomes.RAST.CDS.2867, Aliivibrio_sp._S50_bc45__testmultiplegenomes.RAST.CDS.264, Aliivibrio_sp._S50_bc45__testmultiplegenomes.RAST.CDS.263, Aliivibrio_sp._S50_bc45__testmultiplegenomes.RAST.CDS.118, Aliivibrio_sp._S50_bc45__testmultiplegenomes.RAST.CDS.3921